Cardiolipin Biosynthesis CL(22:5(4Z,7Z,10Z,13Z,16Z)/22:5(7Z,10Z,13Z,16Z,19Z)/22:5(4Z,7Z,10Z,13Z,16Z)/22:5(7Z,10Z,13Z,16Z,19Z)) (SMP0029997, PW030875)

Organism: Homo sapiens
Category: Metabolic

Summary:
Cardiolipin (CL) is an important component of the inner mitochondrial membrane where it constitutes about 20% of the total lipid composition. It is essential for the optimal function of numerous enzymes that are involved in mitochondrial energy metabolism. (Wikipedia) Cardiolipin biosynthesis occurs mainly in the mitochondria, but there also exists an alternative synthesis route for CDP-diacylglycerol that takes place in the endoplasmic reticulum. This second route may supplement this pathway. All membrane-localized enzymes are coloured dark green in the image. First, dihydroxyacetone phosphate (or glycerone phosphate) from glycolysis is used by the cytosolic enzyme glycerol-3-phosphate dehydrogenase [NAD(+)] to synthesize sn-glycerol 3-phosphate. Second, the mitochondrial outer membrane enzyme glycerol-3-phosphate acyltransferase esterifies an acyl-group to the sn-1 position of sn-glycerol 3-phosphate to form 1-acyl-sn-glycerol 3-phosphate (lysophosphatidic acid or LPA). Third, the enzyme 1-acyl-sn-glycerol-3-phosphate acyltransferase converts LPA into phosphatidic acid (PA or 1,2-diacyl-sn-glycerol 3-phosphate) by esterifying an acyl-group to the sn-2 position of the glycerol backbone. PA is then transferred to the inner mitochondrial membrane to continue cardiolipin synthesis. Fourth, magnesium-dependent phosphatidate cytidylyltransferase catalyzes the conversion of PA into CDP-diacylglycerol. Fifth, CDP-diacylglycerol--glycerol-3-phosphate 3-phosphatidyltransferase synthesizes phosphatidylglycerophosphate (PGP). Sixth, phosphatidylglycerophosphatase and protein-tyrosine phosphatase dephosphorylates PGP to form phosphatidylglycerol (PG). Last, cardiolipin synthase catalyzes the synthesis of cardiolipin by transferring a phosphatidyl group from a second CDP-diacylglycerol to PG. It requires a divalent metal cation cofactor.

Steps:
1. NADH + Dihydroxyacetone phosphate + Hydrogen Ion => NAD + Glycerol 3-phosphate; catalysed by Glycerol-3-phosphate dehydrogenase [NAD(+)], cytoplasmic (GPD1)
2. Osbondoyl-CoA + Glycerol 3-phosphate => Coenzyme A + LPA(22:5(4Z,7Z,10Z,13Z,16Z)/0:0); catalysed by Glycerol-3-phosphate acyltransferase 1, mitochondrial (GPAM)
3. Clupanodonoyl-CoA + LPA(22:5(4Z,7Z,10Z,13Z,16Z)/0:0) => Coenzyme A + PA(22:5(4Z,7Z,10Z,13Z,16Z)/22:5(7Z,10Z,13Z,16Z,19Z)); catalysed by 1-acyl-sn-glycerol-3-phosphate acyltransferase epsilon (AGPAT5)
4. Cytidine triphosphate + PA(22:5(4Z,7Z,10Z,13Z,16Z)/22:5(7Z,10Z,13Z,16Z,19Z)) => Pyrophosphate + CDP-DG(22:5(4Z,7Z,10Z,13Z,16Z)/22:5(7Z,10Z,13Z,16Z,19Z)); catalysed by Phosphatidate cytidylyltransferase 2 (CDS2); EC 2.7.7.41
5. CDP-DG(22:5(4Z,7Z,10Z,13Z,16Z)/22:5(7Z,10Z,13Z,16Z,19Z)) + Glycerol 3-phosphate => Cytidine monophosphate + PGP(22:5(4Z,7Z,10Z,13Z,16Z)/22:5(7Z,10Z,13Z,16Z,19Z)); catalysed by CDP-diacylglycerol--glycerol-3-phosphate 3-phosphatidyltransferase, mitochondrial (PGS1); EC 2.7.8.5
6. Water + PGP(22:5(4Z,7Z,10Z,13Z,16Z)/22:5(7Z,10Z,13Z,16Z,19Z)) => Phosphate + PG(22:5(4Z,7Z,10Z,13Z,16Z)/22:5(7Z,10Z,13Z,16Z,19Z)); catalysed by Phosphatidylglycerophosphatase and protein-tyrosine phosphatase 1 (PTPMT1)
7. CDP-DG(22:5(4Z,7Z,10Z,13Z,16Z)/22:5(7Z,10Z,13Z,16Z,19Z)) + PG(22:5(4Z,7Z,10Z,13Z,16Z)/22:5(7Z,10Z,13Z,16Z,19Z)) => Cytidine monophosphate + CL(22:5(4Z,7Z,10Z,13Z,16Z)/22:5(7Z,10Z,13Z,16Z,19Z)/22:5(4Z,7Z,10Z,13Z,16Z)/22:5(7Z,10Z,13Z,16Z,19Z)); catalysed by Cardiolipin synthase (CRLS1)

Linked pathways:
Glycolysis via Dihydroxyacetone phosphate

Proteins:
Phosphatidate cytidylyltransferase 2 (CDS2, O95674); Cardiolipin synthase (CRLS1, Q9UJA2); CDP-diacylglycerol--glycerol-3-phosphate 3-phosphatidyltransferase, mitochondrial (PGS1, Q32NB8); Glycerol-3-phosphate acyltransferase 1, mitochondrial (GPAM, Q9HCL2); Glycerol-3-phosphate dehydrogenase [NAD(+)], cytoplasmic (GPD1, P21695); Phosphatidylglycerophosphatase and protein-tyrosine phosphatase 1 (PTPMT1, Q8WUK0); 1-acyl-sn-glycerol-3-phosphate acyltransferase epsilon (AGPAT5, Q9NUQ2)

Metabolites:
CDP-DG(22:5(4Z,7Z,10Z,13Z,16Z)/22:5(7Z,10Z,13Z,16Z,19Z)); CL(22:5(4Z,7Z,10Z,13Z,16Z)/22:5(7Z,10Z,13Z,16Z,19Z)/22:5(4Z,7Z,10Z,13Z,16Z)/22:5(7Z,10Z,13Z,16Z,19Z)); Clupanodonoyl-CoA; Coenzyme A; Cytidine monophosphate; Cytidine triphosphate; Dihydroxyacetone phosphate; Glycerol 3-phosphate; Hydrogen Ion; LPA(22:5(4Z,7Z,10Z,13Z,16Z)/0:0); NAD; NADH; Osbondoyl-CoA; PA(22:5(4Z,7Z,10Z,13Z,16Z)/22:5(7Z,10Z,13Z,16Z,19Z)); PG(22:5(4Z,7Z,10Z,13Z,16Z)/22:5(7Z,10Z,13Z,16Z,19Z)); PGP(22:5(4Z,7Z,10Z,13Z,16Z)/22:5(7Z,10Z,13Z,16Z,19Z)); Phosphate; Pyrophosphate; Water

References:
PMID 16678169, PMID 21173190, PMID 22409430, PMID 18238778, PMID 16460752, PMID 24549054, PMID 7772607, PMID 14702039, PMID 17974005